Nucleotide metabolism - Mycoplasma parvum
KEGG pathway mpv01232
Organism: Mycoplasma parvum (Prokaryotes > Bacteria > Mycoplasmatota > Mycoplasma)
The steps and any description are KEGG's general ones. This genome's genes are matched to them by orthology.
Only part of this genome's gene assignments is listed here.
Class: Pathway map

Guanine ribonucleotide biosynthesis, IMP => GDP,GTP (module M00050, partly present):
(1) IMP => Xanthosine 5'-phosphate. IMP + NAD+ + H2O <=> Xanthosine 5'-phosphate + NADH + H+ (R01130, EC 1.1.1.205). Catalysed by IMP dehydrogenase: PRV_01445.
(2) Xanthosine 5'-phosphate => GMP. ATP + Xanthosine 5'-phosphate + Ammonia <=> AMP + Diphosphate + GMP (R01230, EC 6.3.5.2). Catalysed by GMP synthase (glutamine-hydrolysing): PRV_01440. Alternatively: ATP + Xanthosine 5'-phosphate + L-Glutamine + H2O <=> AMP + Diphosphate + GMP + L-Glutamate (R01231, EC 6.3.5.2). Catalysed by GMP synthase (glutamine-hydrolysing): PRV_01440.
(3) GMP <=> GDP. ATP + GMP <=> ADP + GDP (R00332, EC 2.7.4.8). Catalysed by guanylate kinase: PRV_02270.
(4) GDP <=> GTP. Reaction R00330.

Deoxyribonucleotide biosynthesis, ADP/GDP/CDP/UDP => dATP/dGTP/dCTP/dUTP (module M00053, partly present):
(1) ADP => dADP. dADP + Thioredoxin disulfide + H2O <=> Thioredoxin + ADP (R02017, EC 1.17.4.1). Catalysed by ribonucleoside-diphosphate reductase alpha chain: PRV_01895; ribonucleoside-diphosphate reductase beta chain: PRV_01905.
(2) dADP <=> dATP. Reaction R01137.
(3) New starting compound: GDP => dGDP. dGDP + Thioredoxin disulfide + H2O <=> GDP + Thioredoxin (R02019, EC 1.17.4.1). Catalysed by ribonucleoside-diphosphate reductase alpha chain: PRV_01895; ribonucleoside-diphosphate reductase beta chain: PRV_01905.
(4) dGDP <=> dGTP. Reaction R01857.
(5) New starting compound: CDP => dCDP. dCDP + Thioredoxin disulfide + H2O <=> Thioredoxin + CDP (R02024, EC 1.17.4.1). Catalysed by ribonucleoside-diphosphate reductase alpha chain: PRV_01895; ribonucleoside-diphosphate reductase beta chain: PRV_01905.
(6) dCDP <=> dCTP. Reaction R02326.
(7) New starting compound: UDP <=> dUDP. dUDP + Thioredoxin disulfide + H2O <=> Thioredoxin + UDP (R02018, EC 1.17.4.1). Catalysed by ribonucleoside-diphosphate reductase alpha chain: PRV_01895; ribonucleoside-diphosphate reductase beta chain: PRV_01905.
(8) dUDP <=> dUTP. Reaction R02331.

Adenine ribonucleotide biosynthesis, IMP => ADP,ATP (module M00049, partly present):
(1) IMP => N6-(1,2-Dicarboxyethyl)-AMP. GTP + IMP + L-Aspartate <=> GDP + Orthophosphate + N6-(1,2-Dicarboxyethyl)-AMP (R01135, EC 6.3.4.4). Catalysed by adenylosuccinate synthase: PRV_02635.
(2) N6-(1,2-Dicarboxyethyl)-AMP => AMP. N6-(1,2-Dicarboxyethyl)-AMP <=> Fumarate + AMP (R01083, EC 4.3.2.2). Catalysed by adenylosuccinate lyase: PRV_02165.
(3) AMP <=> ADP. ATP + AMP <=> 2 ADP (R00127, EC 2.7.4.3). Catalysed by adenylate kinase: PRV_01615.
(4) ADP <=> ATP. Reaction R00331.

Pyrimidine ribonucleotide biosynthesis, UMP => UDP/UTP,CDP/CTP (module M00052, partly present):
(1) UMP <=> UDP. ATP + UMP <=> ADP + UDP (R00158, EC 2.7.4.22). Catalysed by uridylate kinase: PRV_01300.
(2) UDP <=> UTP. Reaction R00156.
(3) UTP => CTP. ATP + UTP + Ammonia <=> ADP + Orthophosphate + CTP (R00571, EC 6.3.4.2). Catalysed by CTP synthase: PRV_02390. Alternatively: ATP + UTP + L-Glutamine + H2O <=> ADP + Orthophosphate + CTP + L-Glutamate (R00573, EC 6.3.4.2). Catalysed by CTP synthase: PRV_02390.
(4) CTP <=> CDP. Reaction R00570.

Further reactions:
- dTMP => dTDP. ATP + dTMP <=> ADP + dTDP (R02094, EC 2.7.4.9). Catalysed by dTMP kinase: PRV_00350.
- Inosine <=> Hypoxanthine. Inosine + Orthophosphate <=> Hypoxanthine + alpha-D-Ribose 1-phosphate (R01863, EC 2.4.2.1). Catalysed by purine-nucleoside phosphorylase: PRV_02835.
- Guanosine <=> Guanine. Guanosine + Orthophosphate <=> Guanine + alpha-D-Ribose 1-phosphate (R02147, EC 2.4.2.1). Catalysed by purine-nucleoside phosphorylase: PRV_02835.
- Deoxyguanosine <=> Guanine. Deoxyguanosine + Orthophosphate <=> Guanine + 2-Deoxy-D-ribose 1-phosphate (R01969, EC 2.4.2.1). Catalysed by purine-nucleoside phosphorylase: PRV_02835.
- dGMP <=> dGDP. ATP + dGMP <=> ADP + dGDP (R02090, EC 2.7.4.8). Catalysed by guanylate kinase: PRV_02270.
- Uracil => UMP. UMP + Diphosphate <=> Uracil + 5-Phospho-alpha-D-ribose 1-diphosphate (R00966, EC 2.4.2.9). Catalysed by uracil phosphoribosyltransferase: PRV_03055.
- dUMP => dUDP. ATP + dUMP <=> ADP + dUDP (R02098, EC 2.7.4.9). Catalysed by dTMP kinase: PRV_00350.
- Deoxyuridine => dUMP. ATP + Deoxyuridine <=> ADP + dUMP (R02099, EC 2.7.1.21). Catalysed by thymidine kinase: PRV_02870.
- Thymidine => dTMP. ATP + Thymidine <=> ADP + dTMP (R01567, EC 2.7.1.21). Catalysed by thymidine kinase: PRV_02870.
- Adenosine <=> Adenine. Adenosine + Orthophosphate <=> Adenine + alpha-D-Ribose 1-phosphate (R01561, EC 2.4.2.1). Catalysed by purine-nucleoside phosphorylase: PRV_02835.
- Xanthosine <=> Xanthine. Xanthosine + Orthophosphate <=> Xanthine + alpha-D-Ribose 1-phosphate (R02297, EC 2.4.2.1). Catalysed by purine-nucleoside phosphorylase: PRV_02835.
- Deoxyinosine <=> Hypoxanthine. Deoxyinosine + Orthophosphate <=> Hypoxanthine + 2-Deoxy-D-ribose 1-phosphate (R02748, EC 2.4.2.1). Catalysed by purine-nucleoside phosphorylase: PRV_02835.
- dAMP <=> dADP. ATP + dAMP <=> ADP + dADP (R01547, EC 2.7.4.3). Catalysed by adenylate kinase: PRV_01615.
- Deoxyadenosine <=> Adenine. Deoxyadenosine + Orthophosphate <=> Adenine + 2-Deoxy-D-ribose 1-phosphate (R02557, EC 2.4.2.1). Catalysed by purine-nucleoside phosphorylase: PRV_02835.
